Biosynthesis of secondary metabolites - Gallus gallus (chicken) (part 1 of 3)
KEGG pathway gga01110
Organism: Gallus gallus (chicken) (Eukaryotes > Animals > Birds > Galliformes)
Derived from the reference map by orthology, which does not show that the pathway is active here.
Class: Pathway map

Heme biosynthesis, animals and fungi, glycine => heme (module M00868, complete in this genome):
Step 1: Glycine <=> 5-Aminolevulinate. Succinyl-CoA + Glycine <=> 5-Aminolevulinate + CoA + CO2 (R00830, EC 2.3.1.37). Catalysed by 5-aminolevulinate synthase: ALAS1 (552895).
Step 2: 5-Aminolevulinate <=> Porphobilinogen. 2 5-Aminolevulinate <=> Porphobilinogen + 2 H2O (R00036, EC 4.2.1.24). Catalysed by porphobilinogen synthase: ALAD (417273).
Step 3: Porphobilinogen <=> Hydroxymethylbilane. 4 Porphobilinogen + H2O <=> Hydroxymethylbilane + 4 Ammonia (R00084, EC 2.5.1.61). Catalysed by hydroxymethylbilane synthase: HMBS (419701).
Step 4: Hydroxymethylbilane <=> Uroporphyrinogen III. Hydroxymethylbilane <=> Uroporphyrinogen III + H2O (R03165, EC 4.2.1.75). Catalysed by uroporphyrinogen-III synthase: UROS (426223).
Step 5: Uroporphyrinogen III <=> Coproporphyrinogen III. Uroporphyrinogen III <=> Coproporphyrinogen III + 4 CO2 (R03197, EC 4.1.1.37). Catalysed by uroporphyrinogen decarboxylase: UROD (424590).
Step 6: Coproporphyrinogen III <=> Protoporphyrinogen IX. Coproporphyrinogen III + Oxygen <=> Protoporphyrinogen IX + 2 CO2 + 2 H2O (R03220, EC 1.3.3.3). Catalysed by coproporphyrinogen III oxidase: CPOX (418377).
Step 7: Protoporphyrinogen IX <=> Protoporphyrin. Protoporphyrinogen IX + 3 Oxygen <=> Protoporphyrin + 3 Hydrogen peroxide (R03222, EC 1.3.3.4). Catalysed by protoporphyrinogen/coproporphyrinogen III oxidase: PPOX (107051238).
Step 8: Protoporphyrin <=> Heme. Protoporphyrin + Fe2+ <=> Heme + 2 H+ (R00310, EC 4.98.1.1). Catalysed by protoporphyrin/coproporphyrin ferrochelatase: FECH (374020).

C5 isoprenoid biosynthesis, mevalonate pathway (module M00095, complete in this genome):
Step 1: Acetyl-CoA <=> Acetoacetyl-CoA. 2 Acetyl-CoA <=> CoA + Acetoacetyl-CoA (R00238, EC 2.3.1.16, 2.3.1.9). Catalysed by acetyl-CoA C-acetyltransferase: ACAT1 (418968), ACAT2 (421587); acetyl-CoA acyltransferase 2: ACAA2 (426847); acetyl-CoA acyltransferase: HADHB (421995); acetyl-CoA acyltransferase 1: ACAA1 (770094).
Step 2: Acetoacetyl-CoA + Acetyl-CoA <=> (S)-3-Hydroxy-3-methylglutaryl-CoA. (S)-3-Hydroxy-3-methylglutaryl-CoA + CoA <=> Acetyl-CoA + H2O + Acetoacetyl-CoA (R01978, EC 2.3.3.10). Catalysed by hydroxymethylglutaryl-CoA synthase: HMGCS1 (396379), HMGCS2 (424380).
Step 3: (S)-3-Hydroxy-3-methylglutaryl-CoA <=> (R)-Mevalonate. (R)-Mevalonate + CoA + 2 NADP+ <=> (S)-3-Hydroxy-3-methylglutaryl-CoA + 2 NADPH + 2 H+ (R02082, EC 1.1.1.34). Catalysed by hydroxymethylglutaryl-CoA reductase (NADPH): HMGCR (395145).
Step 4: (R)-Mevalonate <=> (R)-5-Phosphomevalonate. ATP + (R)-Mevalonate <=> ADP + (R)-5-Phosphomevalonate (R02245, EC 2.7.1.36). Catalysed by mevalonate kinase: MVK (768555).
Step 5: (R)-5-Phosphomevalonate <=> (R)-5-Diphosphomevalonate. ATP + (R)-5-Phosphomevalonate <=> ADP + (R)-5-Diphosphomevalonate (R03245, EC 2.7.4.2). Catalysed by phosphomevalonate kinase: PMVK (101747962).
Step 6: (R)-5-Diphosphomevalonate <=> Isopentenyl diphosphate. ATP + (R)-5-Diphosphomevalonate <=> ADP + Orthophosphate + Isopentenyl diphosphate + CO2 (R01121, EC 4.1.1.33). Catalysed by diphosphomevalonate decarboxylase: MVD (425359).
Step 7: Isopentenyl diphosphate <=> Dimethylallyl diphosphate (R01123, EC 5.3.3.2). Catalysed by isopentenyl-diphosphate Delta-isomerase: IDI1 (420459).

C10-C20 isoprenoid biosynthesis, non-plant eukaryotes (module M00367, complete in this genome):
Step 1: Dimethylallyl diphosphate + Isopentenyl diphosphate <=> Geranyl diphosphate. Dimethylallyl diphosphate + Isopentenyl diphosphate <=> Diphosphate + Geranyl diphosphate (R01658, EC 2.5.1.1). Catalysed by farnesyl diphosphate synthase: FDPS (425061); geranylgeranyl diphosphate synthase, type III: GGPS1 (427092).
Step 2: Geranyl diphosphate + Isopentenyl diphosphate <=> trans,trans-Farnesyl diphosphate. Geranyl diphosphate + Isopentenyl diphosphate <=> Diphosphate + trans,trans-Farnesyl diphosphate (R02003, EC 2.5.1.10). Catalysed by farnesyl diphosphate synthase: FDPS; geranylgeranyl diphosphate synthase, type III: GGPS1.
Step 3: trans,trans-Farnesyl diphosphate + Isopentenyl diphosphate <=> Geranylgeranyl diphosphate. trans,trans-Farnesyl diphosphate + Isopentenyl diphosphate <=> Diphosphate + Geranylgeranyl diphosphate (R02061, EC 2.5.1.29). Catalysed by geranylgeranyl diphosphate synthase, type III: GGPS1.

Ergocalciferol biosynthesis, FPP => ergosterol/ergocalciferol (module M00102, partly present):
Step 1: trans,trans-Farnesyl diphosphate <=> Presqualene diphosphate. 2 trans,trans-Farnesyl diphosphate <=> Diphosphate + Presqualene diphosphate (R00702, EC 2.5.1.21). Catalysed by farnesyl-diphosphate farnesyltransferase: FDFT1 (422038).
Step 2: Presqualene diphosphate <=> Squalene. Presqualene diphosphate + NADPH + H+ <=> Diphosphate + Squalene + NADP+ (R02872, EC 2.5.1.21). Catalysed by farnesyl-diphosphate farnesyltransferase: FDFT1.
Step 3: Squalene <=> (S)-2,3-Epoxysqualene. Squalene + Oxygen + [Reduced NADPH---hemoprotein reductase] <=> (S)-2,3-Epoxysqualene + [Oxidized NADPH---hemoprotein reductase] + H2O (R02874, EC 1.14.14.17). Catalysed by squalene monooxygenase: SQLE (420335).
Step 4: (S)-2,3-Epoxysqualene <=> Lanosterol (R03199, EC 5.4.99.7). Catalysed by lanosterol synthase: LSS (424037).
Step 5: Lanosterol <=> 4,4-Dimethyl-5alpha-cholesta-8,14,24-trien-3beta-ol. Lanosterol + 3 [Reduced NADPH---hemoprotein reductase] + 3 Oxygen <=> 4,4-Dimethyl-5alpha-cholesta-8,14,24-trien-3beta-ol + Formate + 3 [Oxidized NADPH---hemoprotein reductase] + 4 H2O (R05640, EC 1.14.14.154). Catalysed by sterol 14alpha-demethylase: CYP51A1 (420548).
Step 6: 4,4-Dimethyl-5alpha-cholesta-8,14,24-trien-3beta-ol <=> 14-Demethyllanosterol. 14-Demethyllanosterol + NADP+ <=> 4,4-Dimethyl-5alpha-cholesta-8,14,24-trien-3beta-ol + NADPH + H+ (R05639, EC 1.3.1.70). Catalysed by Delta14-sterol reductase (lamin-B receptor): LBR (396285).
Step 7: 14-Demethyllanosterol <=> 4alpha-Methylzymosterol-4-carboxylate. 14-Demethyllanosterol + 6 Ferrocytochrome b5 + 3 Oxygen + 6 H+ <=> 4alpha-Methylzymosterol-4-carboxylate + 6 Ferricytochrome b5 + 4 H2O (R07509, EC 1.14.18.9). Catalysed by methylsterol monooxygenase: MSMO1 (422423).
Step 8: 4alpha-Methylzymosterol-4-carboxylate <=> 3-Keto-4-methylzymosterol. 4alpha-Methylzymosterol-4-carboxylate + NADP+ <=> 3-Keto-4-methylzymosterol + NADPH + H+ + CO2 (R07494, EC 1.1.1.170). Catalysed by sterol-4alpha-carboxylate 3-dehydrogenase (decarboxylating): NSDHL (422302).
Step 9: 3-Keto-4-methylzymosterol <=> 4alpha-Methylzymosterol. 3-Keto-4-methylzymosterol + NADPH + H+ <=> 4alpha-Methylzymosterol + NADP+ (R07495, EC 1.1.1.270). Catalysed by 17beta-estradiol 17-dehydrogenase / 3beta-hydroxysteroid 3-dehydrogenase: HSD17B7 (424367).
Step 10: 4alpha-Methylzymosterol <=> 4alpha-Carboxy-5alpha-cholesta-8,24-dien-3beta-ol. 4alpha-Methylzymosterol + 6 Ferrocytochrome b5 + 3 Oxygen + 6 H+ <=> 4alpha-Carboxy-5alpha-cholesta-8,24-dien-3beta-ol + 6 Ferricytochrome b5 + 4 H2O (R12403, EC 1.14.18.9). Catalysed by methylsterol monooxygenase: MSMO1.
Step 11: 4alpha-Carboxy-5alpha-cholesta-8,24-dien-3beta-ol <=> Zymosterone. 4alpha-Carboxy-5alpha-cholesta-8,24-dien-3beta-ol + NADP+ <=> Zymosterone + NADPH + H+ + CO2 (R12404, EC 1.1.1.170). Catalysed by sterol-4alpha-carboxylate 3-dehydrogenase (decarboxylating): NSDHL.
Step 12: Zymosterone <=> Zymosterol. Zymosterone + NADPH + H+ <=> Zymosterol + NADP+ (R12405, EC 1.1.1.270). Catalysed by 17beta-estradiol 17-dehydrogenase / 3beta-hydroxysteroid 3-dehydrogenase: HSD17B7.
Step 13: Zymosterol <=> Fecosterol. Reaction R04427. No gene is listed for this step.
Step 14: Fecosterol => Episterol. Reaction R07497. No gene is listed for this step.
Step 15: Episterol <=> 5-Dehydroepisterol. Episterol + 2 Ferrocytochrome b5 + Oxygen + 2 H+ <=> 5-Dehydroepisterol + 2 Ferricytochrome b5 + 2 H2O (R07491, EC 1.14.19.20). Catalysed by Delta7-sterol 5-desaturase: SC5D (100857756).
Step 16: 5-Dehydroepisterol <=> Ergosta-5,7,22,24(28)-tetraen-3beta-ol. Reaction R07506. No gene is listed for this step.
Step 17: Ergosta-5,7,22,24(28)-tetraen-3beta-ol <=> Ergosterol. Reaction R05641. No gene is listed for this step.
Step 18: Ergosterol => Vitamin D2. Ergosterol + hn <=> Vitamin D2 (R03677). Non-enzymatic.

Photorespiration (module M00532, partly present):
Step 1: D-Ribulose 1,5-bisphosphate <=> 2-Phosphoglycolate + 3-Phospho-D-glycerate. Reaction R03140. No gene is listed for this step.
Step 2: 2-Phosphoglycolate <=> Glycolate. 2-Phosphoglycolate + H2O <=> Glycolate + Orthophosphate (R01334, EC 3.1.3.18). Catalysed by phosphoglycolate phosphatase: PGP (416559).
Step 3: Glycolate + Oxygen <=> Glyoxylate + Hydrogen peroxide (R00475, EC 1.1.3.15). Catalysed by (S)-2-hydroxy-acid oxidase: HAO1 (416728), HAO2 (418311).
Step 4: Hydrogen peroxide <=> Oxygen. 2 Hydrogen peroxide <=> Oxygen + 2 H2O (R00009, EC 1.11.1.6). Catalysed by catalase: CAT (423600).
Step 5: From the product of step 3: Glyoxylate + L-Glutamate <=> 2-Oxoglutarate + Glycine. Glycine + 2-Oxoglutarate <=> Glyoxylate + L-Glutamate (R00372, EC 2.6.1.44). Catalysed by alanine-glyoxylate transaminase / (R)-3-amino-2-methylpropionate-pyruvate transaminase: AGXT2 (431666); alanine-glyoxylate transaminase / serine-glyoxylate transaminase / serine-pyruvate transaminase: AGXT (770344).
  Alternative to step 5: Glyoxylate => Glycine. L-Alanine + Glyoxylate <=> Pyruvate + Glycine (R00369, EC 2.6.1.44). Catalysed by alanine-glyoxylate transaminase / (R)-3-amino-2-methylpropionate-pyruvate transaminase: AGXT2; alanine-glyoxylate transaminase / serine-glyoxylate transaminase / serine-pyruvate transaminase: AGXT.
Step 6: Glycine <=> L-Serine. 5,10-Methylenetetrahydrofolate + Glycine + H2O <=> Tetrahydrofolate + L-Serine (R00945, EC 2.1.2.1). Catalysed by glycine hydroxymethyltransferase: SHMT1 (416520).
Step 7: L-Serine + Glyoxylate <=> Hydroxypyruvate + Glycine (R00588, EC 2.6.1.45). Catalysed by alanine-glyoxylate transaminase / serine-glyoxylate transaminase / serine-pyruvate transaminase: AGXT.
Step 8: Hydroxypyruvate <=> D-Glycerate. D-Glycerate + NAD+ <=> Hydroxypyruvate + NADH + H+ (R01388, EC 1.1.1.81). Catalysed by glyoxylate/hydroxypyruvate reductase: GRHPR (426806). Alternatively: D-Glycerate + NADP+ <=> Hydroxypyruvate + NADPH + H+ (R01392, EC 1.1.1.79, 1.1.1.81). Catalysed by glyoxylate/hydroxypyruvate reductase: GRHPR.
Step 9: D-Glycerate <=> 3-Phospho-D-glycerate. Reaction R01514. No gene is listed for this step.
Step 10: From the product of step 7: Glycine <=> Ammonia. Glycine + Tetrahydrofolate + NAD+ <=> 5,10-Methylenetetrahydrofolate + Ammonia + CO2 + NADH + H+ (R01221, EC 1.4.1.27). Catalysed by glycine cleavage system P protein (glycine dehydrogenase): GLDC (374222); dihydrolipoyl dehydrogenase: DLD (417699); glycine cleavage system T protein (aminomethyltransferase): AMT (395566); glycine cleavage system H protein: GCSH (415803).

Ornithine-ammonia cycle (module M00978, partly present):
Step 1: Ammonia <=> L-Glutamine. ATP + L-Glutamate + Ammonia <=> ADP + Orthophosphate + L-Glutamine (R00253, EC 6.3.1.2). Catalysed by glutamine synthetase: GLUL (396489), GSL (417253).
Step 2: L-Glutamine <=> Carbamoyl phosphate. 2 ATP + L-Glutamine + HCO3- + H2O <=> 2 ADP + Orthophosphate + L-Glutamate + Carbamoyl phosphate (R00575, EC 6.3.5.5). Catalysed by carbamoyl-phosphate synthase / aspartate carbamoyltransferase / dihydroorotase: CAD (428659).
Step 3: Carbamoyl phosphate <=> L-Citrulline. Carbamoyl phosphate + L-Ornithine <=> Orthophosphate + L-Citrulline (R01398, EC 2.1.3.3). Catalysed by ornithine carbamoyltransferase: OTC (395735).
Step 4: L-Citrulline <=> N-(L-Arginino)succinate. ATP + L-Citrulline + L-Aspartate <=> AMP + Diphosphate + N-(L-Arginino)succinate (R01954, EC 6.3.4.5). Catalysed by argininosuccinate synthase: ASS1 (417185).
Step 5: N-(L-Arginino)succinate <=> L-Arginine. N-(L-Arginino)succinate <=> Fumarate + L-Arginine (R01086, EC 4.3.2.1). Catalysed by argininosuccinate lyase: ASL1 (396498), ASL (417545).
Step 6: L-Arginine <=> CO2 + Ammonia. Reaction R13308. No gene is listed for this step.

Glyoxylate cycle (module M00012, partly present):
Step 1: Acetyl-CoA + Oxaloacetate <=> Citrate. Citrate + CoA <=> Acetyl-CoA + H2O + Oxaloacetate (R00351, EC 2.3.3.1). Catalysed by citrate synthase: CS (100858903).
Step 2: Citrate <=> cis-Aconitate. Citrate <=> cis-Aconitate + H2O (R01325, EC 4.2.1.3). Catalysed by aconitate hydratase: ACO1 (373916), ACO2 (374009).
Step 3: cis-Aconitate <=> Isocitrate. Isocitrate <=> cis-Aconitate + H2O (R01900, EC 4.2.1.3). Catalysed by aconitate hydratase: ACO1, ACO2.
Step 4: Isocitrate <=> Glyoxylate. Reaction R00479. No gene is listed for this step.
Step 5: Acetyl-CoA + Glyoxylate => (S)-Malate. Reaction R00472 or R00473 then R10612. No gene is listed for this step.
Step 6: (S)-Malate <=> Oxaloacetate. (S)-Malate + NAD+ <=> Oxaloacetate + NADH + H+ (R00342, EC 1.1.1.37). Catalysed by malate dehydrogenase: MDH1 (421281); malate dehydrogenase: MDH2 (417517).

Further reactions:
  Obtusifoliol <=> 4alpha-Methyl-5alpha-ergosta-8,14,24(28)-trien-3beta-ol. Obtusifoliol + 3 [Reduced NADPH---hemoprotein reductase] + 3 Oxygen <=> 4alpha-Methyl-5alpha-ergosta-8,14,24(28)-trien-3beta-ol + Formate + 3 [Oxidized NADPH---hemoprotein reductase] + 4 H2O (R05731, EC 1.14.14.154). Catalysed by sterol 14alpha-demethylase: CYP51A1.
  4alpha-Methylfecosterol <=> 24-Methylenelophenol (R07484, EC 5.3.3.5). Catalysed by cholestenol Delta-isomerase: 100857622.
  Delta7-Avenasterol <=> 5-Dehydroavenasterol. Delta7-Avenasterol + 2 Ferrocytochrome b5 + Oxygen + 2 H+ <=> 5-Dehydroavenasterol + 2 Ferricytochrome b5 + 2 H2O (R07486, EC 1.14.19.20). Catalysed by Delta7-sterol 5-desaturase: SC5D.
  5-Dehydroavenasterol <=> Isofucosterol (R07487, EC 1.3.1.21). Catalysed by 7-dehydrocholesterol reductase: DHCR7 (422982).
  Isofucosterol <=> beta-Sitosterol. Isofucosterol + NADPH + H+ <=> beta-Sitosterol + NADP+ (R07488, EC 1.3.1.-). Catalysed by Delta24-sterol reductase: DHCR24 (424661).
  5-Dehydroepisterol <=> 24-Methylenecholesterol (R07492, EC 1.3.1.21). Catalysed by 7-dehydrocholesterol reductase: DHCR7.
  24-Methylenecholesterol <=> Campesterol. 24-Methylenecholesterol + NADPH + H+ <=> Campesterol + NADP+ (R07493, EC 1.3.1.-). Catalysed by Delta24-sterol reductase: DHCR24.
  OPC8-CoA <=> trans-2-Enoyl-OPC8-CoA. OPC8-CoA + FAD <=> trans-2-Enoyl-OPC8-CoA + FADH2 (R07888, EC 1.3.3.6). Catalysed by acyl-CoA oxidase: ACOX1 (417366), ACOX3 (422869).
  3-Oxo-OPC8-CoA <=> OPC6-CoA. OPC6-CoA + Acetyl-CoA <=> CoA + 3-Oxo-OPC8-CoA (R07891, EC 2.3.1.16). Catalysed by acetyl-CoA acyltransferase 1: ACAA1.
  OPC6-CoA <=> trans-2-Enoyl-OPC6-CoA. OPC6-CoA + FAD <=> trans-2-Enoyl-OPC6-CoA + FADH2 (R07892, EC 1.3.3.6). Catalysed by acyl-CoA oxidase: ACOX1, ACOX3.
  3-Oxo-OPC6-CoA <=> OPC4-CoA. OPC4-CoA + Acetyl-CoA <=> CoA + 3-Oxo-OPC6-CoA (R07895, EC 2.3.1.16). Catalysed by acetyl-CoA acyltransferase 1: ACAA1.
  OPC4-CoA <=> trans-2-Enoyl-OPC4-CoA. OPC4-CoA + FAD <=> trans-2-Enoyl-OPC4-CoA + FADH2 (R07896, EC 1.3.3.6). Catalysed by acyl-CoA oxidase: ACOX1, ACOX3.
  3-Oxo-OPC4-CoA <=> (+)-7-Isojasmonic acid CoA. (+)-7-Isojasmonic acid CoA + Acetyl-CoA <=> CoA + 3-Oxo-OPC4-CoA (R07899, EC 2.3.1.16). Catalysed by acetyl-CoA acyltransferase 1: ACAA1.
  3-Methyl-2-oxobutanoic acid <=> L-Valine. L-Valine + 2-Oxoglutarate <=> 3-Methyl-2-oxobutanoic acid + L-Glutamate (R01214, EC 2.6.1.42). Catalysed by branched-chain amino acid aminotransferase: BCAT1 (418193).
  (S)-3-Methyl-2-oxopentanoic acid <=> L-Isoleucine. L-Isoleucine + 2-Oxoglutarate <=> (S)-3-Methyl-2-oxopentanoic acid + L-Glutamate (R02199, EC 2.6.1.42). Catalysed by branched-chain amino acid aminotransferase: BCAT1.
  L-Glutamate <=> L-Glutamyl-tRNA(Glu). tRNA(Glu) + L-Glutamate + ATP <=> L-Glutamyl-tRNA(Glu) + Diphosphate + AMP (R05578, EC 6.1.1.17). Catalysed by glutamyl-tRNA synthetase: EARS2 (427672); bifunctional glutamyl/prolyl-tRNA synthetase: EPRS (421348).
  alpha-D-Sedoheptulopyranose 7-phosphate <=> 2-epi-5-epi-Valiolone. alpha-D-Sedoheptulopyranose 7-phosphate <=> 2-epi-5-epi-Valiolone + Orthophosphate (R10937, EC 4.2.3.152). Catalysed by 2-epi-5-epi-valiolone synthase: EEVS (427594).
  Riboflavin <=> FMN. ATP + Riboflavin <=> ADP + FMN (R00549, EC 2.7.1.26). Catalysed by riboflavin kinase: RFK (427259), RFKL (431449).
  FMN <=> FAD. ATP + FMN <=> Diphosphate + FAD (R00161, EC 2.7.7.2). Catalysed by FAD synthetase: FLAD1 (100857898).
  4-Hydroxybenzoate + all-trans-Polyprenyl diphosphate <=> 4-Hydroxy-3-polyprenylbenzoate. all-trans-Polyprenyl diphosphate + 4-Hydroxybenzoate <=> 4-Hydroxy-3-polyprenylbenzoate + Diphosphate (R05000, EC 2.5.1.39). Catalysed by 4-hydroxybenzoate polyprenyltransferase: COQ2 (422605).
  2-Methoxy-6-all-trans-polyprenyl-1,4-benzoquinol <=> 5-Methoxy-2-methyl-3-(all-trans-polyprenyl)benzene-1,4-diol. S-Adenosyl-L-methionine + 2-Methoxy-6-all-trans-polyprenyl-1,4-benzoquinol <=> S-Adenosyl-L-homocysteine + 5-Methoxy-2-methyl-3-(all-trans-polyprenyl)benzene-1,4-diol (R09737, EC 2.1.1.201). Catalysed by 2-methoxy-6-polyprenyl-1,4-benzoquinol methylase: COQ5 (416975).
  5-Methoxy-2-methyl-3-(all-trans-polyprenyl)benzene-1,4-diol <=> 3-Demethylubiquinol. 5-Methoxy-2-methyl-3-(all-trans-polyprenyl)benzene-1,4-diol + Reduced acceptor + Oxygen <=> 3-Demethylubiquinol + Acceptor + H2O (R12067, EC 1.14.99.60). Catalysed by 3-demethoxyubiquinol 3-hydroxylase: COQ7 (416609).
  D-Fructose 6-phosphate <=> D-Mannose 6-phosphate. D-Mannose 6-phosphate <=> D-Fructose 6-phosphate (R00772, EC 5.3.1.8). Catalysed by mannose-6-phosphate isomerase: MPI (769765).
  D-Mannose 6-phosphate <=> D-Mannose 1-phosphate (R01818, EC 5.4.2.8). Catalysed by phosphomannomutase: PMM1 (417989), PMM2 (427679).
  D-Mannose 1-phosphate <=> GDP-mannose. GTP + D-Mannose 1-phosphate <=> Diphosphate + GDP-mannose (R00885, EC 2.7.7.13). Catalysed by mannose-1-phosphate guanylyltransferase: GMPPB (415924), GMPPA (769292).
  L-Methionine <=> S-Adenosyl-L-methionine. Orthophosphate + Diphosphate + S-Adenosyl-L-methionine <=> ATP + L-Methionine + H2O (R00177, EC 2.5.1.6). Catalysed by S-adenosylmethionine synthetase: MAT2L2 (107049542), MAT2B (416165), MAT1A (423628), MAT2L (427292).
  L-Tryptophan <=> Tryptamine. L-Tryptophan <=> Tryptamine + CO2 (R00685, EC 4.1.1.105, 4.1.1.28). Catalysed by aromatic-L-amino-acid/L-tryptophan decarboxylase: DDC (420947).
  Amylose <=> Starch (R02110, EC 2.4.1.18). Catalysed by 1,4-alpha-glucan branching enzyme: GBE1 (427964).
  L-Aspartate <=> beta-Alanine. L-Aspartate <=> beta-Alanine + CO2 (R00489, EC 4.1.1.11, 4.1.1.15). Catalysed by glutamate decarboxylase: GAD2 (395395), GAD1 (395743); sulfinoalanine decarboxylase / aspartate 1-decarboxylase: GADL1 (100857134), CSAD (426184).
  dTDP-glucose <=> dTDP-4-oxo-6-deoxy-D-glucose. dTDP-glucose <=> dTDP-4-oxo-6-deoxy-D-glucose + H2O (R06513, EC 4.2.1.46). Catalysed by dTDP-glucose 4,6-dehydratase: TGDS (418793).
  Phenylpyruvate <=> L-Phenylalanine. L-Phenylalanine + 2-Oxoglutarate <=> Phenylpyruvate + L-Glutamate (R00694, EC 2.6.1.1, 2.6.1.5). Catalysed by tyrosine aminotransferase: TAT (415884); aspartate aminotransferase, cytoplasmic: GOT1 (396261); aspartate aminotransferase, mitochondrial: GOT2 (396533).
  24-Methylenecholesterol <=> 24-epi-Campesterol. 24-Methylenecholesterol + NADPH + H+ <=> 24-epi-Campesterol + NADP+ (R11096, EC 1.3.1.-). Catalysed by Delta24-sterol reductase: DHCR24.
  trans,trans-Farnesyl diphosphate <=> ditrans,polycis-Polyprenyl diphosphate. trans,trans-Farnesyl diphosphate + n Isopentenyl diphosphate <=> ditrans,polycis-Polyprenyl diphosphate + n Diphosphate (R05556, EC 2.5.1.87). Catalysed by ditrans,polycis-polyprenyl diphosphate synthase: DHDDS (419543); dehydrodolichyl diphosphate syntase complex subunit NUS1: NUS1 (421733).
  trans,trans-Farnesyl diphosphate <=> all-trans-Decaprenyl diphosphate. trans,trans-Farnesyl diphosphate + 7 Isopentenyl diphosphate <=> all-trans-Decaprenyl diphosphate + 7 Diphosphate (R09249, EC 2.5.1.91). Catalysed by decaprenyl-diphosphate synthase subunit 1: PDSS1 (420490); decaprenyl-diphosphate synthase subunit 2: PDSS2 (421777).
  trans,trans-Farnesyl diphosphate <=> S-Farnesyl protein. trans,trans-Farnesyl diphosphate + Protein-cysteine <=> S-Farnesyl protein + Diphosphate (R09844, EC 2.5.1.58). Catalysed by protein farnesyltransferase subunit beta: FNTB (100857683); protein farnesyltransferase/geranylgeranyltransferase type-1 subunit alpha: FNTA (427299).
  S-Farnesyl protein <=> Protein C-terminal S-farnesyl-L-cysteine. S-Farnesyl protein + H2O <=> Protein C-terminal S-farnesyl-L-cysteine + Peptide (R09845, EC 3.4.24.84). Catalysed by STE24 endopeptidase: ZMPSTE24 (419572).
  Protein C-terminal S-farnesyl-L-cysteine <=> Protein C-terminal S-farnesyl-L-cysteine methyl ester. S-Adenosyl-L-methionine + Protein C-terminal S-farnesyl-L-cysteine <=> S-Adenosyl-L-homocysteine + Protein C-terminal S-farnesyl-L-cysteine methyl ester (R04496, EC 2.1.1.100). Catalysed by protein-S-isoprenylcysteine O-methyltransferase: ICMT (419373).
  Farnesylcysteine <=> 2-trans,6-trans-Farnesal. Farnesylcysteine + Oxygen + H2O <=> 2-trans,6-trans-Farnesal + L-Cysteine + Hydrogen peroxide (R09562, EC 1.8.3.5, 1.8.3.6). Catalysed by prenylcysteine oxidase / farnesylcysteine lyase: PCYOX1 (426297).
  Lanosterol <=> 4,4-Dimethyl-5alpha-cholesta-8,14,24-trien-3beta-ol. Lanosterol + 6 Reduced ferredoxin + 6 H+ + 3 Oxygen <=> 4,4-Dimethyl-5alpha-cholesta-8,14,24-trien-3beta-ol + Formate + 6 Oxidized ferredoxin + 4 H2O (R12323, EC 1.14.15.36). Catalysed by sterol 14alpha-demethylase: CYP51A1.
  Zymosterol <=> 5alpha-Cholest-8-en-3beta-ol. Zymosterol + NADPH + H+ <=> 5alpha-Cholest-8-en-3beta-ol + NADP+ (R07498, EC 1.3.1.72). Catalysed by Delta24-sterol reductase: DHCR24.
  Acyl-carrier protein + Malonyl-CoA <=> Malonyl-[acyl-carrier protein]. Malonyl-CoA + Acyl-carrier protein <=> CoA + Malonyl-[acyl-carrier protein] (R01626, EC 2.3.1.39). Catalysed by [acyl-carrier-protein] S-malonyltransferase: MCAT (427934).
  Acetyl-CoA + Oxaloacetate <=> Citrate. ATP + Citrate + CoA <=> ADP + Orthophosphate + Acetyl-CoA + Oxaloacetate (R00352, EC 2.3.3.8). Catalysed by ATP citrate (pro-S)-lyase: ACLY (395373).
  Acetyl-CoA <=> Malonyl-CoA. ATP + Acetyl-CoA + HCO3- <=> ADP + Orthophosphate + Malonyl-CoA (R00742, EC 6.4.1.2). Catalysed by acetyl-CoA carboxylase / biotin carboxylase 2: ACACB (430557); acetyl-CoA carboxylase / biotin carboxylase 1: ACACA (396504).
  Acetaldehyde <=> Acetate. Acetaldehyde + NAD+ + H2O <=> Acetate + NADH + H+ (R00710, EC 1.2.1.3). Catalysed by aldehyde dehydrogenase (NAD+): ALDH3A2 (417615); aldehyde dehydrogenase family 9 member A1: ALDH9A1 (424405); aldehyde dehydrogenase family 7 member A1: ALDH7A1 (426812).
  Acetate <=> Acetyl-CoA. ATP + Acetate + CoA <=> AMP + Diphosphate + Acetyl-CoA (R00235, EC 6.2.1.1). Catalysed by acetyl-CoA synthetase: ACSS1A (416714), ACSS2 (419158), ACSS1B (423347).
  Propanoyl-CoA + Acetyl-CoA <=> 2-Methylacetoacetyl-CoA. Propanoyl-CoA + Acetyl-CoA <=> CoA + 2-Methylacetoacetyl-CoA (R00927, EC 2.3.1.16). Catalysed by acetyl-CoA acyltransferase 2: ACAA2; acetyl-CoA acyltransferase: HADHB; acetyl-CoA acyltransferase 1: ACAA1.
  cis-beta-D-Glucosyl-2-hydroxycinnamate <=> cis-2-Hydroxycinnamate. cis-beta-D-Glucosyl-2-hydroxycinnamate + H2O <=> cis-2-Hydroxycinnamate + D-Glucose (R04998, EC 3.2.1.21). Catalysed by beta-glucosidase: 426743; beta-glucosidase: GBA3 (100859028).
  Acetaldehyde <=> Acetate. Acetaldehyde + NADP+ + H2O <=> Acetate + NADPH + H+ (R00711, EC 1.2.1.5). Catalysed by aldehyde dehydrogenase (NAD(P)+): ALDH3B1 (428812), ALDH3B2 (428813).
  Very-long-chain acyl-CoA + Malonyl-CoA <=> Very-long-chain 3-oxoacyl-CoA. Very-long-chain acyl-CoA + Malonyl-CoA <=> Very-long-chain 3-oxoacyl-CoA + CO2 + CoA (R10825, EC 2.3.1.199). Catalysed by elongation of very long chain fatty acids protein 6: ELOVL6 (428772), ELOVL3 (770955); elongation of very long chain fatty acids protein 2: ELOVL2 (420858); elongation of very long chain fatty acids protein 5: ELOVL5 (428646); elongation of very long chain fatty acids protein 1: ELOVL1 (424564); elongation of very long chain fatty acids protein 4: ELOVL4 (421850); elongation of very long chain fatty acids protein 7: ELOVL7 (431579).
  Malonyl-CoA <=> Dodecanoyl-[acyl-carrier protein]. Malonyl-CoA + Acetyl-CoA <=> Dodecanoyl-[acyl-carrier protein] (R11671). Catalysed by [acyl-carrier-protein] S-malonyltransferase: MCAT.
  4-Hydroxybenzoate + all-trans-Nonaprenyl diphosphate <=> 3-Nonaprenyl-4-hydroxybenzoate. all-trans-Nonaprenyl diphosphate + 4-Hydroxybenzoate <=> Diphosphate + 3-Nonaprenyl-4-hydroxybenzoate (R07273, EC 2.5.1.39). Catalysed by 4-hydroxybenzoate polyprenyltransferase: COQ2.
  (9Z,12Z,15Z)-Octadecatrienoic acid <=> Stearidonic acid. (9Z,12Z,15Z)-Octadecatrienoic acid + Reduced acceptor + Oxygen <=> Stearidonic acid + Acceptor + 2 H2O (R07861, EC 1.14.19.-). Catalysed by acyl-CoA 6-desaturase (Delta-6 desaturase): FADS2 (423122).
